AUG15_reduced_model_CF_WT_P6_Bio143 (LewisLabUCSD/iCHO3K): CHOLESTEROL METABOLISM
Organism: an organism or community that the file does not name
180 reactions and 33 genes.

reaction | equation | compartment | EC | gene rule | PMID
Dimethylallyltranstransferase | isopentenyl diphosphate + dimethylallyl diphosphate -> diphosphate + geranyl diphosphate | cytosol | 2.5.1.1 | Fdps or Ggps1 | -
Geranyltranstransferase | isopentenyl diphosphate + geranyl diphosphate -> diphosphate + farnesyl diphosphate | cytosol | 2.5.1.10 | Ggps1 or Fdps | -
RE3372 | dimethylallyl diphosphate + farnesyl diphosphate <-> diphosphate + trans,trans,cis-geranyl-geranyl-pp | cytosol | - | - | -
farnesyltranstransferase | isopentenyl diphosphate + farnesyl diphosphate -> diphosphate + trans,trans,cis-geranyl-geranyl-pp | cytosol | 2.5.1.29 | Ggps1 | -
Hydroxymethylglutaryl CoA reductase (ir) | 2 H+ + 2 NADPH + hydroxymethylglutaryl coa c27h39n7o20p3s -> CoA + 2 NADP+ + (r)-mevalonate; 3,5-dihydroxy-3-methylvaleric acid | peroxisome | 1.1.1.34 | Hmgcr | -
mevalonate kinase (atp) | atp c10h12n5o13p3 + (r)-mevalonate; 3,5-dihydroxy-3-methylvaleric acid -> H+ + adp c10h12n5o10p2 + r 5 phosphomevalonate c6h10o7p | peroxisome | 2.7.1.36 | Mvk | -
phosphomevalonate kinase | atp c10h12n5o13p3 + r 5 phosphomevalonate c6h10o7p -> r 5 diphosphomevalonate c6h10o10p2 + adp c10h12n5o10p2 | peroxisome | 2.7.4.2 | Pmvk | -
diphosphomevalonate decarboxylase | r 5 diphosphomevalonate c6h10o10p2 + atp c10h12n5o13p3 -> co2 + isopentenyl diphosphate + adp c10h12n5o10p2 + phosphate | peroxisome | 4.1.1.33 | Mvd | -
dimethylallyltranstransferase | dimethylallyl diphosphate + isopentenyl diphosphate -> geranyl diphosphate + diphosphate | peroxisome | 2.5.1.1 | Fdps | -
geranyltranstransferase | isopentenyl diphosphate + geranyl diphosphate -> diphosphate + farnesyl diphosphate | peroxisome | 2.5.1.10 | Fdps | -
isopentenyl-diphosphate D-isomerase | isopentenyl diphosphate <-> dimethylallyl diphosphate | peroxisome | 5.3.3.2 | Idi1 or Idi2 | -
Hydroxymethylglutaryl CoA synthase (ir) | h2o + acetyl-coa + acetoacetyl-coa -> H+ + CoA + hydroxymethylglutaryl coa c27h39n7o20p3s | cytosol | - | Hmgcs1 | -
hydroxymethylglutaryl-CoA lyase | hydroxymethylglutaryl coa c27h39n7o20p3s -> acetyl-coa + acetoacetate | peroxisome | 4.1.3.4 | Hmgcl | -
acetyl-CoA C-acetyltransferase, mitochondrial | 2 acetyl-coa -> CoA + acetoacetyl-coa | peroxisome | 2.3.1.9 | Acat1 | -
(S)-3-Hydroxy-3-methylglutaryl-CoA acetoacetyl-CoA-lyase (CoA-acetylating) Synthesis and degradation of ketone bodies / Valine, leucine and isoleucine degradation / Butanoate metabolism EC:2.3.3.10 | H+ + CoA + hydroxymethylglutaryl coa c27h39n7o20p3s <-> h2o + acetyl-coa + acetoacetyl-coa | peroxisome | 2.3.3.10 | Hmgcs1 | -
(S)-2, 3-Epoxysqualene Mutase (Cyclizing, Lanosterol-Forming) | squalene 2,3-epoxide -> lanosterol | cytosol | - | Lss | -
Sterol 14Alpha-Demethylase | H+ + o2 + NADPH + lanosterol -> h2o + NADP+ + 4,4-dimethyl-14alpha-hydroxymethyl-5alpha-cholesta-8,24-dien-3beta-ol | cytosol | - | LOC100762189 | -
Sterol 14Alpha-Demethylase | H+ + o2 + NADPH + 4,4-dimethyl-14alpha-hydroxymethyl-5alpha-cholesta-8,24-dien-3beta-ol -> 2 h2o + NADP+ + 4,4-dimethyl-14alpha-formyl-5alpha-cholesta-8,24-dien-3beta-ol | cytosol | - | LOC100762189 | -
Sterol 14Alpha-Demethylase | o2 + NADPH + 4,4-dimethyl-14alpha-formyl-5alpha-cholesta-8,24-dien-3beta-ol -> h2o + formate + NADP+ + 4,4-dimethyl-5alpha-cholesta-8,14,24-trien-3beta-ol | cytosol | - | LOC100762189 | -
4, 4-Dimethyl-5A-Cholesta-8, 24-Dien-3B-Ol:NADP+ D14-Oxidoreductase | H+ + NADPH + 4,4-dimethyl-5alpha-cholesta-8,14,24-trien-3beta-ol -> NADP+ + 14-demethyllanosterol | cytosol | - | Lbr or Tm7sf2 | -
Methylsterol Monooxygenase | H+ + o2 + NADPH + 14-demethyllanosterol -> h2o + NADP+ + 4'-hydroxymethyl-4'-methyl-5'-cholesta-8,24-dien-3'-ol | cytosol | - | Msmo1 or Faxdc2 | -
Methylsterol Monooxygenase | H+ + o2 + NADPH + 4'-hydroxymethyl-4'-methyl-5'-cholesta-8,24-dien-3'-ol -> 2 h2o + NADP+ + 4'-formyl-4'-methyl-5'-cholesta-8,24-dien-3'-ol | cytosol | - | Msmo1 or Faxdc2 | -
Methylsterol Monooxygenase | H+ + o2 + NADPH + 4'-formyl-4'-methyl-5'-cholesta-8,24-dien-3'-ol -> h2o + NADP+ + 4alpha-methylzymosterol-4-carboxylate | cytosol | - | Msmo1 or Faxdc2 | -
3Beta-Hydroxysteroid-4Alpha-Carboxylate 3-Dehydrogenase (Decarboxylating) | NADP+ + 4alpha-methylzymosterol-4-carboxylate -> H+ + co2 + NADPH + 3-keto-4-methylzymosterol | cytosol | - | Nsdhl | -
3Beta-Hydroxysteroid 3-Dehydrogenase | H+ + NADPH + 3-keto-4-methylzymosterol <-> NADP+ + 4alpha-methylzymosterol | cytosol | - | Hsd17b7 | -
Methylsterol Monooxygenase | H+ + o2 + NADPH + 4alpha-methylzymosterol -> h2o + NADP+ + 4'-hydroxymethyl-5'-cholesta-8,24-dien-3'-ol | cytosol | - | Msmo1 or Faxdc2 | -
Methylsterol Monooxygenase | H+ + o2 + NADPH + 4'-hydroxymethyl-5'-cholesta-8,24-dien-3'-ol -> 2 h2o + NADP+ + 4'-formyl-5'-cholesta-8,24-dien-3'-ol | cytosol | - | Msmo1 or Faxdc2 | -
Methylsterol Monooxygenase | H+ + o2 + NADPH + 4'-formyl-5'-cholesta-8,24-dien-3'-ol -> h2o + NADP+ + 4'-carboxy-5'-cholesta-8,24-dien-3'-ol | cytosol | - | Msmo1 or Faxdc2 | -
3Beta-Hydroxysteroid-4Alpha-Carboxylate 3-Dehydrogenase (Decarboxylating) | NADP+ + 4'-carboxy-5'-cholesta-8,24-dien-3'-ol -> H+ + co2 + NADPH + 5alpha-Cholesta-8,24-dien-3-one | cytosol | - | Nsdhl | -
3Beta-Hydroxysteroid 3-Dehydrogenase | H+ + NADPH + 5alpha-Cholesta-8,24-dien-3-one -> NADP+ + zymosterol c27h44o | cytosol | - | Hsd17b7 | -
Cholestenol Delta-Isomerase | zymosterol c27h44o -> 5alpha-cholesta-7,24-dien-3beta-ol | cytosol | - | Ebp | -
HMR 1516 | H+ + o2 + NADPH + 5alpha-cholesta-7,24-dien-3beta-ol -> 2 h2o + NADP+ + 7-dehydrodesmosterol | cytosol | - | Sc5d | -
GapFill-R07507 | H+ + NADPH + 7-dehydrodesmosterol <-> NADP+ + cholesta-5,7-dien-3beta-ol | cytosol | - | Dhcr24 | -
Cholesterol:NADP+ Delta7-Oxidoreductase | H+ + NADPH + cholesta-5,7-dien-3beta-ol -> NADP+ + chsterol c | cytosol | - | Dhcr7 | -
esterification of cholesterol to cholesterol ester within enterocytes | chsterol c + rtotalcoa c -> CoA + cholesterol ester | cytosol | - | Soat1 or Soat2 | -
sterol O-acyltransferase (acyl-Coenzyme A: cholesterol acyltransferase) 1 | chsterol c + R group 1 Coenzyme A -> CoA + cholesterol ester | cytosol | - | Soat1 or Soat2 | -
sterol O-acyltransferase (acyl-Coenzyme A: cholesterol acyltransferase) 1 | chsterol c + r group 2 coenzyme a -> CoA + cholesterol ester | cytosol | - | Soat1 or Soat2 | -
RE2410 | H+ + NADPH + 7-dehydrodesmosterol <-> NADP+ + desmosterol; 3beta-cholesta-5,24-dien-3-ol | cytosol | 1.3.1.21 | - | -
Cholesterol:NADP+ Delta24-Oxidoreductase | H+ + NADPH + desmosterol; 3beta-cholesta-5,24-dien-3-ol -> NADP+ + chsterol c | cytosol | - | Dhcr24 | -
3Beta-Hydroxysteroid-4Alpha-Carboxylate 3-Dehydrogenase (Decarboxylating) | NAD+ + 4alpha-methylzymosterol-4-carboxylate -> H+ + NADH + co2 + 3-keto-4-methylzymosterol | cytosol | - | Nsdhl | -
Cytochrome P450 Lanosterol 14-Alpha-Demethylase (NADP) | 2 H+ + 3 o2 + 3 NADPH + lanosterol -> 4 h2o + formate + 3 NADP+ + 4,4-dimethyl-5alpha-cholesta-8,14,24-trien-3beta-ol | cytosol | - | LOC100762189 | -
RE2407C | H+ + NADPH + lanosterol <-> NADP+ + 24,25-dihydrolanosterol | cytosol | - | - | -
Sterol 14Alpha-Demethylase | H+ + o2 + NADPH + 24,25-dihydrolanosterol -> h2o + NADP+ + 4,4-dimethyl-14alpha-hydroxymethyl-5alpha-cholest-8-en-3beta-ol | cytosol | - | LOC100762189 | -
Sterol 14Alpha-Demethylase | H+ + o2 + NADPH + 4,4-dimethyl-14alpha-hydroxymethyl-5alpha-cholest-8-en-3beta-ol -> 2 h2o + NADP+ + 4,4-dimethyl-14alpha-formyl-5alpha-cholest-8-en-3beta-ol | cytosol | - | LOC100762189 | -
Sterol 14Alpha-Demethylase | o2 + NADPH + 4,4-dimethyl-14alpha-formyl-5alpha-cholest-8-en-3beta-ol -> h2o + formate + NADP+ + 4,4-dimethyl-5alpha-cholesta-8,14-dien-3beta-ol | cytosol | - | LOC100762189 | -
Delta14-Sterol Reductase | H+ + NADPH + 4,4-dimethyl-5alpha-cholesta-8,14-dien-3beta-ol -> NADP+ + 4,4-dimethylcholesta-8(9)-en-3beta-ol | cytosol | - | Lbr or Tm7sf2 | -
Methylsterol Monooxygenase | H+ + o2 + NADPH + 4,4-dimethylcholesta-8(9)-en-3beta-ol -> h2o + NADP+ + 4'-hydroxymethyl-4'-methyl-5'-cholesta-8-en-3'-ol | cytosol | - | Msmo1 or Faxdc2 | -
Methylsterol Monooxygenase | H+ + o2 + NADPH + 4'-hydroxymethyl-4'-methyl-5'-cholesta-8-en-3'-ol -> 2 h2o + NADP+ + 4'-formyl-4'-methyl-5'-cholesta-8-en-3'-ol | cytosol | - | Msmo1 or Faxdc2 | -
Methylsterol Monooxygenase | H+ + o2 + NADPH + 4'-formyl-4'-methyl-5'-cholesta-8-en-3'-ol -> h2o + NADP+ + 4'-carboxy-4'-methyl-5'-cholesta-8-en-3'-ol | cytosol | - | Msmo1 or Faxdc2 | -
3Beta-Hydroxysteroid-4Alpha-Carboxylate 3-Dehydrogenase (Decarboxylating) | NADP+ + 4'-carboxy-4'-methyl-5'-cholesta-8-en-3'-ol -> H+ + co2 + NADPH + 4'-methyl-5'-cholesta-8-en-3-one | cytosol | - | Nsdhl | -
3Beta-Hydroxysteroid 3-Dehydrogenase | H+ + NADPH + 4'-methyl-5'-cholesta-8-en-3-one -> NADP+ + 4'-methyl-cholesta-8-enol | cytosol | - | Hsd17b7 | -
Methylsterol Monooxygenase | H+ + o2 + NADPH + 4'-methyl-cholesta-8-enol -> h2o + NADP+ + 4alpha-hydroxymethyl-5alpha-cholesta-8-en-3beta-ol | cytosol | - | Msmo1 or Faxdc2 | -
Methylsterol Monooxygenase | H+ + o2 + NADPH + 4alpha-hydroxymethyl-5alpha-cholesta-8-en-3beta-ol -> 2 h2o + NADP+ + 4alpha-formyl-5alpha-cholesta-8-en-3beta-ol | cytosol | - | Msmo1 or Faxdc2 | -
Methylsterol Monooxygenase | H+ + o2 + NADPH + 4alpha-formyl-5alpha-cholesta-8-en-3beta-ol -> h2o + NADP+ + 4'-carboxy-5'-cholesta-8-en-3'-ol | cytosol | - | Msmo1 or Faxdc2 | -
3Beta-Hydroxysteroid-4Alpha-Carboxylate 3-Dehydrogenase (Decarboxylating) | NADP+ + 4'-carboxy-5'-cholesta-8-en-3'-ol -> H+ + co2 + NADPH + 5alpha-cholest-8-en-3-one | cytosol | - | Nsdhl | -
3Beta-Hydroxysteroid 3-Dehydrogenase | H+ + NADPH + 5alpha-cholest-8-en-3-one -> NADP+ + 5alpha-cholest-8-en-3beta-ol | cytosol | - | Hsd17b7 | -
RE3136 | 5alpha-cholest-8-en-3beta-ol <-> 5alpha-cholest-7-en-3beta-ol | cytosol | - | Ebp | -
HMR 1557 | H+ + NADH + o2 + 5alpha-cholest-7-en-3beta-ol -> 2 h2o + NAD+ + cholesta-5,7-dien-3beta-ol | cytosol | - | Sc5d | -
cholesterol monooxygenase | H+ + o2 + NADPH + chsterol c -> h2o + NADP+ + 20-hydroxycholesterol | mitochondrion | 1.14.15.6 | - | -
Squalene synthase | H+ + NADPH + 2 farnesyl diphosphate -> NADP+ + 2 diphosphate + squalene c30h50 | endoplasmic reticulum | 2.5.1.21 | Fdft1 | -
Presqualene Diphosphate:Farnesyl-Diphosphate Farnesyltransferase | H+ + NADPH + presqualene diphosphate <-> NADP+ + diphosphate + squalene c30h50 | endoplasmic reticulum | - | Fdft1 | -
Squalene epoxidase, endoplasmic reticular (NADP) | o2 + H+ + NADPH + squalene c30h50 -> h2o + NADP+ + s squalene 2 3 epoxide c30h50o | endoplasmic reticulum | 1.14.13.132, 1.14.14.17, 1.14.99.7 | Sqle | -
lanosterol synthase | s squalene 2 3 epoxide c30h50o -> lanosterol c30h50o | endoplasmic reticulum | 5.4.99.7 | Lss | -
cytochrome P450 lanosterol 14-alpha-demethylase | 3 o2 + 2 H+ + 3 NADPH + lanosterol c30h50o -> 4 h2o + 3 NADP+ + 4 4 dimethylcholesta 8 14 24 trienol c29h46o + formate | endoplasmic reticulum | - | LOC100762189 | -
C-14 sterol reductase | H+ + NADPH + 4 4 dimethylcholesta 8 14 24 trienol c29h46o <-> NADP+ + 4 4 dimethylzymosterol c29h48o | endoplasmic reticulum | - | Tm7sf2 | -
C-4 sterol methyl oxidase (4,4-dimethylzymosterol) | 3 o2 + 3 H+ + 3 NADPH + 4 4 dimethylzymosterol c29h48o -> 4 h2o + 3 NADP+ + 4 methylzymosterol intermediate 1 c29h46o3 | endoplasmic reticulum | - | Msmo1 or Faxdc2 | -
C-3 sterol dehydrogenase (4-methylzymosterol) | NADP+ + 4 methylzymosterol intermediate 1 c29h46o3 <-> co2 + H+ + NADPH + 4 methylzymosterol intermediate 2 c28h44o | endoplasmic reticulum | - | Nsdhl or LOC100768776 | -
C-4 methyl sterol oxidase | o2 + NADP+ + 4 methylzymosterol intermediate 2 c28h44o -> co2 + H+ + NADPH + 5alpha-Cholesta-8,24-dien-3-one | endoplasmic reticulum | - | Nsdhl | -
C-3 sterol keto reductase (zymosterol) | H+ + NADPH + 5alpha-Cholesta-8,24-dien-3-one -> NADP+ + zymosterol c27h44o | endoplasmic reticulum | - | Hsd17b7 | -
24-dehydrocholesterol reductase [Precursor] | zymosterol c27h44o + FADH2 -> FAD + 5alpha-cholest-8-en-3beta-ol | endoplasmic reticulum | - | Dhcr24 | -
3-beta-hydroxysteroid-delta(8),delta(7)-isomerase | 5alpha-cholest-8-en-3beta-ol <-> 5alpha-cholest-7-en-3beta-ol | endoplasmic reticulum | 5.3.3.5 | Ebp | -
Lathosterol oxidase | o2 + H+ + NADPH + 5alpha-cholest-7-en-3beta-ol -> 2 h2o + NADP+ + cholesta-5,7-dien-3beta-ol | endoplasmic reticulum | 1.14.21.6 | Sc5d or Cyp7a1 | -
7-dehydrocholesterol reductase | H+ + NADPH + cholesta-5,7-dien-3beta-ol -> NADP+ + chsterol c | endoplasmic reticulum | 1.3.1.21 | Dhcr7 | -
Acyl Coenzyme A:Cholesterol O-Acyltransferase | chsterol c + lauroyl coenzyme a -> CoA + cholest-5-en-3beta-yl dodecanoate | endoplasmic reticulum | - | Soat1 or Soat2 | -
Steryl-Ester Acylhydrolase | h2o + cholest-5-en-3beta-yl dodecanoate -> H+ + chsterol c + dodecanoic acid | endoplasmic reticulum | - | Lipa or Cel | -
Acyl Coenzyme A:Cholesterol O-Acyltransferase | chsterol c + tridecanoyl coenzyme a -> CoA + cholesterol-ester-tridec | endoplasmic reticulum | - | Soat1 or Soat2 | -
Steryl-Ester Acylhydrolase | h2o + cholesterol-ester-tridec -> H+ + chsterol c + tridecanoic acid | endoplasmic reticulum | - | Lipa or Cel | -
Acyl Coenzyme A:Cholesterol O-Acyltransferase | chsterol c + myristoyl coenzyme a -> CoA + cholest-5-en-3beta-yl tetradecanoate | endoplasmic reticulum | - | Soat1 or Soat2 | -
Steryl-Ester Acylhydrolase | h2o + cholest-5-en-3beta-yl tetradecanoate -> H+ + chsterol c + tetradecanoic acid | endoplasmic reticulum | - | Lipa or Cel | -
Acyl Coenzyme A:Cholesterol O-Acyltransferase | chsterol c + 9e-tetradecenoyl coenzyme a -> CoA + cholest-5-en-3b-yl (9z-tetradecenoate) | endoplasmic reticulum | - | Soat1 or Soat2 | -
Steryl-Ester Acylhydrolase | h2o + cholest-5-en-3b-yl (9z-tetradecenoate) -> H+ + chsterol c + 9e-tetradecenoic acid (n-c14:1) | endoplasmic reticulum | - | Lipa or Cel | -
Acyl Coenzyme A:Cholesterol O-Acyltransferase | chsterol c + cis-7-tetradecenoyl-CoA -> CoA + cholesterol-ester-7-tetrade | endoplasmic reticulum | - | Soat1 or Soat2 | -
Steryl-Ester Acylhydrolase | h2o + cholesterol-ester-7-tetrade -> H+ + chsterol c + 7z-tetradecenoic acid | endoplasmic reticulum | - | Lipa or Cel | -
Acyl Coenzyme A:Cholesterol O-Acyltransferase | chsterol c + (5Z)-tetradecenoyl-CoA(4-) -> CoA + cholesterol-ester-5-tetra | endoplasmic reticulum | - | Soat1 or Soat2 | -
Steryl-Ester Acylhydrolase | h2o + cholesterol-ester-5-tetra -> H+ + chsterol c + 5z-tetradecenoic acid | endoplasmic reticulum | - | Lipa or Cel | -
Acyl Coenzyme A:Cholesterol O-Acyltransferase | chsterol c + pentadecanoyl coenzyme a -> CoA + cholest-5-en-3b-yl (pentadecanoate) | endoplasmic reticulum | - | Soat1 or Soat2 | -
Steryl-Ester Acylhydrolase | h2o + cholest-5-en-3b-yl (pentadecanoate) -> H+ + chsterol c + pentadecanoic acid | endoplasmic reticulum | - | Lipa or Cel | -
Acyl Coenzyme A:Cholesterol O-Acyltransferase | chsterol c + 7z-hexadecenoyl coenzyme a -> CoA + cholesterol-ester-7-hexa | endoplasmic reticulum | - | Soat1 or Soat2 | -
Steryl-Ester Acylhydrolase | h2o + cholesterol-ester-7-hexa -> H+ + chsterol c + 7z-hexadecenoic acid | endoplasmic reticulum | - | Lipa or Cel | -
Acyl Coenzyme A:Cholesterol O-Acyltransferase | chsterol c + heptadecanoyl coenzyme a -> CoA + cholest-5-en-3b-yl (heptadecanoate) | endoplasmic reticulum | - | Soat1 or Soat2 | -
Steryl-Ester Acylhydrolase | h2o + cholest-5-en-3b-yl (heptadecanoate) -> H+ + chsterol c + margaric acid | endoplasmic reticulum | - | Lipa or Cel | -
Acyl Coenzyme A:Cholesterol O-Acyltransferase | chsterol c + 10z-heptadecenoyl coenzyme a -> CoA + cholest-5-en-3b-yl (9z-heptadecenoate) | endoplasmic reticulum | - | Soat1 or Soat2 | -
Steryl-Ester Acylhydrolase | h2o + cholest-5-en-3b-yl (9z-heptadecenoate) -> H+ + chsterol c + 10z-heptadecenoic acid | endoplasmic reticulum | - | Lipa or Cel | -
Acyl Coenzyme A:Cholesterol O-Acyltransferase | chsterol c + 9z-heptadecenoyl coenzyme a -> CoA + cholesterol-ester-9-heptade | endoplasmic reticulum | - | Soat1 or Soat2 | -
Steryl-Ester Acylhydrolase | h2o + cholesterol-ester-9-heptade -> H+ + chsterol c + 9z-heptadecenoic acid | endoplasmic reticulum | - | Lipa or Cel | -
Acyl Coenzyme A:Cholesterol O-Acyltransferase | chsterol c + 13z-octadecenoyl coenzyme a -> CoA + cholesterol-ester-13-octade | endoplasmic reticulum | - | Soat1 or Soat2 | -
Steryl-Ester Acylhydrolase | h2o + cholesterol-ester-13-octade -> H+ + chsterol c + 13z-octadecenoic acid | endoplasmic reticulum | - | Lipa or Cel | -
Acyl Coenzyme A:Cholesterol O-Acyltransferase | chsterol c + cis-vaccenoyl CoA -> CoA + cholesterol-ester-cis-vac | endoplasmic reticulum | - | Soat1 or Soat2 | -
Steryl-Ester Acylhydrolase | h2o + cholesterol-ester-cis-vac -> H+ + chsterol c + vaccenic acid | endoplasmic reticulum | - | Lipa or Cel | -
Acyl Coenzyme A:Cholesterol O-Acyltransferase | chsterol c + 9e-octadecenoic acid -> CoA + cholesterol-ester-9-octa | endoplasmic reticulum | - | Soat1 or Soat2 | -
Steryl-Ester Acylhydrolase | h2o + cholesterol-ester-9-octa -> H+ + chsterol c + elaidic acid | endoplasmic reticulum | - | Lipa or Cel | -
Acyl Coenzyme A:Cholesterol O-Acyltransferase | chsterol c + 6Z,9Z-octadecadienoyl-CoA -> CoA + cholesterol-ester-6,9-octa | endoplasmic reticulum | - | Soat1 or Soat2 | -
Steryl-Ester Acylhydrolase | h2o + cholesterol-ester-6,9-octa -> H+ + chsterol c + linoelaidic acid (all trans c18:2) | endoplasmic reticulum | - | Lipa or Cel | -
Acyl Coenzyme A:Cholesterol O-Acyltransferase | chsterol c + nonadecanoyl coenzyme a -> CoA + cholest-5-en-3beta-yl nonadecanoate | endoplasmic reticulum | - | Soat1 or Soat2 | -
Steryl-Ester Acylhydrolase | h2o + cholest-5-en-3beta-yl nonadecanoate -> H+ + chsterol c + nonadecanoic acid | endoplasmic reticulum | - | Lipa or Cel | -
Acyl Coenzyme A:Cholesterol O-Acyltransferase | chsterol c + arachidyl coenzyme a -> CoA + cholest-5-en-3beta-yl eicosanoate | endoplasmic reticulum | - | Soat1 or Soat2 | -
Steryl-Ester Acylhydrolase | h2o + cholest-5-en-3beta-yl eicosanoate -> H+ + chsterol c + arachidic acid | endoplasmic reticulum | - | Lipa or Cel | -
Acyl Coenzyme A:Cholesterol O-Acyltransferase | chsterol c + 13z-eicosenoyl coenzyme a -> CoA + cholesterol-ester-13-eicose | endoplasmic reticulum | - | Soat1 or Soat2 | -
Steryl-Ester Acylhydrolase | h2o + cholesterol-ester-13-eicose -> H+ + chsterol c + 13z-eicosenoic acid | endoplasmic reticulum | - | Lipa or Cel | -
Acyl Coenzyme A:Cholesterol O-Acyltransferase | chsterol c + 11-cis-eicosenoyl-coa -> CoA + cholest-5-en-3beta-yl (11z-eicosenoate) | endoplasmic reticulum | - | Soat1 or Soat2 | -
Steryl-Ester Acylhydrolase | h2o + cholest-5-en-3beta-yl (11z-eicosenoate) -> H+ + chsterol c + 11-cis-eicosenoate | endoplasmic reticulum | - | Lipa or Cel | -
Acyl Coenzyme A:Cholesterol O-Acyltransferase | chsterol c + 9z-eicosenoyl coenzyme a -> CoA + cholesterol-ester-9-eicose | endoplasmic reticulum | - | Soat1 or Soat2 | -
Steryl-Ester Acylhydrolase | h2o + cholesterol-ester-9-eicose -> H+ + chsterol c + 9z-eicosenoic acid | endoplasmic reticulum | - | Lipa or Cel | -
Acyl Coenzyme A:Cholesterol O-Acyltransferase | chsterol c + 8z,11z-eicosadienoyl coenzyme a -> CoA + cholesterol-ester-8,11-eico | endoplasmic reticulum | - | Soat1 or Soat2 | -
Steryl-Ester Acylhydrolase | h2o + cholesterol-ester-8,11-eico -> H+ + chsterol c + 8z,11z-eicosadienoic acid | endoplasmic reticulum | - | Lipa or Cel | -
Acyl Coenzyme A:Cholesterol O-Acyltransferase | chsterol c + 5z,8z,11z-eicosatrienoyl coenzyme a -> CoA + cholesterol-ester-5,8,11-eico | endoplasmic reticulum | - | Soat1 or Soat2 | -
Steryl-Ester Acylhydrolase | h2o + cholesterol-ester-5,8,11-eico -> chsterol c + 5z,8z,11z-eicosatrienoic acid | endoplasmic reticulum | - | Lipa or Cel | -
Acyl Coenzyme A:Cholesterol O-Acyltransferase | chsterol c + heneicosanoyl coenzyme a -> CoA + cholesterol-ester-heneico | endoplasmic reticulum | - | Soat1 or Soat2 | -
Steryl-Ester Acylhydrolase | h2o + cholesterol-ester-heneico -> H+ + chsterol c + heneicosanoic acid | endoplasmic reticulum | - | Lipa or Cel | -
Acyl Coenzyme A:Cholesterol O-Acyltransferase | chsterol c + docosanoyl coenzyme a -> CoA + cholest-5-en-3beta-yl docosanoate | endoplasmic reticulum | - | Soat1 or Soat2 | -
Steryl-Ester Acylhydrolase | h2o + cholest-5-en-3beta-yl docosanoate -> H+ + chsterol c + docosanoic acid | endoplasmic reticulum | - | Lipa or Cel | -
Acyl Coenzyme A:Cholesterol O-Acyltransferase | chsterol c + Docosenoyl-CoA -> CoA + cholest-5-en-3b-yl (13z-docosenoate) | endoplasmic reticulum | - | Soat1 or Soat2 | -
Steryl-Ester Acylhydrolase | h2o + cholest-5-en-3b-yl (13z-docosenoate) -> H+ + chsterol c + 13-docosenoate | endoplasmic reticulum | - | Lipa or Cel | -
Acyl Coenzyme A:Cholesterol O-Acyltransferase | chsterol c + 11z-docosenoyl coenzyme a -> CoA + cholesterol-ester-11-docose | endoplasmic reticulum | - | Soat1 or Soat2 | -
Steryl-Ester Acylhydrolase | h2o + cholesterol-ester-11-docose -> H+ + chsterol c + 11z-docosenoic acid | endoplasmic reticulum | - | Lipa or Cel | -
Acyl Coenzyme A:Cholesterol O-Acyltransferase | chsterol c + tricosanoyl coenzyme a -> CoA + cholesterol-ester-trico | endoplasmic reticulum | - | Soat1 or Soat2 | -
Steryl-Ester Acylhydrolase | h2o + cholesterol-ester-trico -> H+ + chsterol c + tricosanoic acid | endoplasmic reticulum | - | Lipa or Cel | -
Acyl Coenzyme A:Cholesterol O-Acyltransferase | chsterol c + Lignoceroyl coenzyme A -> CoA + cholesterol-ester-tetraco | endoplasmic reticulum | - | Soat1 or Soat2 | -
Steryl-Ester Acylhydrolase | h2o + cholesterol-ester-tetraco -> H+ + chsterol c + lignocerate | endoplasmic reticulum | - | Lipa or Cel | -
Acyl Coenzyme A:Cholesterol O-Acyltransferase | chsterol c + nervonyl coenzyme a -> CoA + cholest-5-en-3beta-yl (15z-tetracosenoate) | endoplasmic reticulum | - | Soat1 or Soat2 | -
Steryl-Ester Acylhydrolase | h2o + cholest-5-en-3beta-yl (15z-tetracosenoate) -> H+ + chsterol c + nervonic acid | endoplasmic reticulum | - | Lipa or Cel | -
Acyl Coenzyme A:Cholesterol O-Acyltransferase | chsterol c + hexacosanoyl coa n c260coa c47h82n7o17p3s -> CoA + cholesterol-ester-hexacosa | endoplasmic reticulum | - | Soat1 or Soat2 | -
Steryl-Ester Acylhydrolase | h2o + cholesterol-ester-hexacosa -> H+ + chsterol c + Hexacosanoic acid | endoplasmic reticulum | - | Lipa or Cel | -
Acyl Coenzyme A:Cholesterol O-Acyltransferase | chsterol c + 17z-hexacosenoyl coenzyme a -> CoA + cholesterol-ester-hexecose | endoplasmic reticulum | - | Soat1 or Soat2 | -
Steryl-Ester Acylhydrolase | h2o + cholesterol-ester-hexecose -> H+ + chsterol c + 17z-hexacosenoic acid | endoplasmic reticulum | - | Lipa or Cel | -
Acyl Coenzyme A:Cholesterol O-Acyltransferase | chsterol c + stearidonyl coenzyme a -> CoA + cholesterol-ester-6,9,12,15-octa | endoplasmic reticulum | - | Soat1 or Soat2 | -
Steryl-Ester Acylhydrolase | h2o + cholesterol-ester-6,9,12,15-octa -> H+ + chsterol c + stearidonic acid c18:4, n-3 | endoplasmic reticulum | - | Lipa or Cel | -
Acyl Coenzyme A:Cholesterol O-Acyltransferase | chsterol c + eicosatetranoyl coenzyme a -> CoA + cholesterol-ester-8,11,14,17-eico | endoplasmic reticulum | - | Soat1 or Soat2 | -
Steryl-Ester Acylhydrolase | h2o + cholesterol-ester-8,11,14,17-eico -> H+ + chsterol c + omega-3-arachidonic acid | endoplasmic reticulum | - | Lipa or Cel | -
Acyl Coenzyme A:Cholesterol O-Acyltransferase | chsterol c + timnodonyl coenzyme a -> CoA + Cholest-5-En-3Beta-Yl (5Z,8Z,11Z,14Z,17Z-Eicosapentaenoate) | endoplasmic reticulum | - | Soat1 or Soat2 | -
Steryl-Ester Acylhydrolase | h2o + Cholest-5-En-3Beta-Yl (5Z,8Z,11Z,14Z,17Z-Eicosapentaenoate) -> H+ + chsterol c + 5,8,11,14,17-eicosapentenoic acid | endoplasmic reticulum | - | Lipa or Cel | -
Acyl Coenzyme A:Cholesterol O-Acyltransferase | chsterol c + clupanodonyl coa -> CoA + cholest-5-en-3beta-yl (7z,10z,13z,16z,19z-docosapentaenoate) | endoplasmic reticulum | - | Soat1 or Soat2 | -
Steryl-Ester Acylhydrolase | h2o + cholest-5-en-3beta-yl (7z,10z,13z,16z,19z-docosapentaenoate) -> H+ + chsterol c + docosapentaenoic acid | endoplasmic reticulum | - | Lipa or Cel | -
Acyl Coenzyme A:Cholesterol O-Acyltransferase | chsterol c + tetracosapentaenoyl coenzyme a, n-3 -> CoA + cholesterol-ester-9,12,15,18,21-tetra | endoplasmic reticulum | - | Soat1 or Soat2 | -
Steryl-Ester Acylhydrolase | h2o + cholesterol-ester-9,12,15,18,21-tetra -> H+ + chsterol c + 9z,12z,15z,18z,21z-tetracosapentaenoic acid | endoplasmic reticulum | - | Lipa or Cel | -
Acyl Coenzyme A:Cholesterol O-Acyltransferase | chsterol c + tetracosahexaenoyl coenzyme a -> CoA + cholesterol-ester-6,9,12,15,18,21-tetra | endoplasmic reticulum | - | Soat1 or Soat2 | -
Steryl-Ester Acylhydrolase | h2o + cholesterol-ester-6,9,12,15,18,21-tetra -> H+ + chsterol c + 6z,9z,12z,15z,18z,21z-tetracosahexaenoic acid | endoplasmic reticulum | - | Lipa or Cel | -
Acyl Coenzyme A:Cholesterol O-Acyltransferase | chsterol c + cervonyl coenzyme a -> CoA + Cholest-5-En-3Beta-Yl (4Z,7Z,10Z,13Z,16Z,19Z-Docosahexaenoate) | endoplasmic reticulum | - | Soat1 or Soat2 | -
Steryl-Ester Acylhydrolase | h2o + Cholest-5-En-3Beta-Yl (4Z,7Z,10Z,13Z,16Z,19Z-Docosahexaenoate) -> H+ + chsterol c + cervonic acid, c22:6 n-3 | endoplasmic reticulum | - | Lipa or Cel | -
Acyl Coenzyme A:Cholesterol O-Acyltransferase | chsterol c + 11z,14z,17z-eicosatrienoyl coenzyme a -> CoA + cholesterol-ester-11,14,17-eico | endoplasmic reticulum | - | Soat1 or Soat2 | -
Steryl-Ester Acylhydrolase | h2o + cholesterol-ester-11,14,17-eico -> H+ + chsterol c + 11z,14z,17z-eicosatrienoic acid | endoplasmic reticulum | - | Lipa or Cel | -
Acyl Coenzyme A:Cholesterol O-Acyltransferase | chsterol c + 13z,16z,19z-docosatrienoyl coenzyme a -> CoA + cholesterol-ester-13,16,19-doco | endoplasmic reticulum | - | Soat1 or Soat2 | -
Steryl-Ester Acylhydrolase | h2o + cholesterol-ester-13,16,19-doco -> H+ + chsterol c + 13z,16z,19z-docosatrienoic acid | endoplasmic reticulum | - | Lipa or Cel | -
Acyl Coenzyme A:Cholesterol O-Acyltransferase | chsterol c + dihomo-gamma-linolenyl coenzyme a -> CoA + cholest-5-en-3beta-yl (8z,11z,14z-eicosatrienoate) | endoplasmic reticulum | - | Soat1 or Soat2 | -
Steryl-Ester Acylhydrolase | h2o + cholest-5-en-3beta-yl (8z,11z,14z-eicosatrienoate) -> H+ + chsterol c + dihomo-gamma-linolenic acid (n-6) | endoplasmic reticulum | - | Lipa or Cel | -
Acyl Coenzyme A:Cholesterol O-Acyltransferase | chsterol c + adrenyl coenzyme a -> CoA + cholest-5-en-3beta-yl (7z,10z,13z,16z-docosatetraenoate) | endoplasmic reticulum | - | Soat1 or Soat2 | -
Steryl-Ester Acylhydrolase | h2o + cholest-5-en-3beta-yl (7z,10z,13z,16z-docosatetraenoate) -> H+ + chsterol c + adrenic acid | endoplasmic reticulum | - | Lipa or Cel | -
Acyl Coenzyme A:Cholesterol O-Acyltransferase | chsterol c + tetracosatetraenoyl coenzyme a -> CoA + cholesterol-ester-9,12,15,18-tetraco | endoplasmic reticulum | - | Soat1 or Soat2 | -
Steryl-Ester Acylhydrolase | h2o + cholesterol-ester-9,12,15,18-tetraco -> H+ + chsterol c + 9z,12z,15z,18z-tetracosatetraenoic acid | endoplasmic reticulum | - | Lipa or Cel | -
Acyl Coenzyme A:Cholesterol O-Acyltransferase | chsterol c + tetracosapentaenoyl coenzyme a, n-6 -> CoA + cholesterol-ester-6,9,12,15,18-tetraco | endoplasmic reticulum | - | Soat1 or Soat2 | -
Steryl-Ester Acylhydrolase | h2o + cholesterol-ester-6,9,12,15,18-tetraco -> H+ + chsterol c + 6z,9z,12z,15z,18z-tetracosapentaenoic acid | endoplasmic reticulum | - | Lipa or Cel | -
Acyl Coenzyme A:Cholesterol O-Acyltransferase | chsterol c + docosa-4,7,10,13,16-pentaenoyl coenzyme a -> CoA + cholesterol-ester-4,7,10,13,16-docosa | endoplasmic reticulum | - | Soat1 or Soat2 | -
Steryl-Ester Acylhydrolase | h2o + cholesterol-ester-4,7,10,13,16-docosa -> H+ + chsterol c + (4z,7z,10z,13z,16z)-docosa-4,7,10,13,16-pentaenoic acid | endoplasmic reticulum | - | Lipa or Cel | -
Acyl Coenzyme A:Cholesterol O-Acyltransferase | chsterol c + (11z,14z)-icosadienoyl coenzyme a -> CoA + cholest-5-en-3beta-yl (11z,14z-eicosadienoate) | endoplasmic reticulum | - | Soat1 or Soat2 | -
Steryl-Ester Acylhydrolase | h2o + cholest-5-en-3beta-yl (11z,14z-eicosadienoate) -> H+ + chsterol c + 11z,14z-eicosadienoic acid | endoplasmic reticulum | - | Lipa or Cel | -
Acyl Coenzyme A:Cholesterol O-Acyltransferase | chsterol c + 13z,16z-docosadienoyl coenzyme a -> CoA + cholest-5-en-3beta-yl (13z,16z-docosadienoate) | endoplasmic reticulum | - | Soat1 or Soat2 | -
Steryl-Ester Acylhydrolase | h2o + cholest-5-en-3beta-yl (13z,16z-docosadienoate) -> H+ + chsterol c + 13z,16z-docosadienoic acid | endoplasmic reticulum | - | Lipa or Cel | -
lanosterol D24-reductase Biosynthesis of steroids EC:1.3.1.72 | NADP+ + 5alpha-cholest-7-en-3beta-ol <-> H+ + NADPH + 5alpha-cholesta-7,24-dien-3beta-ol | endoplasmic reticulum | 1.3.1.72 | Dhcr24 | -
24-dehydrocholesterol reductase [Precursor] | FADH2 + 5alpha-cholesta-7,24-dien-3beta-ol -> FAD + 5alpha-cholest-7-en-3beta-ol | endoplasmic reticulum | - | Dhcr24 or Cyp7a1 | -
Lathosterol oxidase | o2 + H+ + NADPH + 5alpha-cholesta-7,24-dien-3beta-ol -> 2 h2o + NADP+ + 7-dehydrodesmosterol | endoplasmic reticulum | - | Sc5d | -
7-dehydrocholesterol reductase | H+ + NADPH + 7-dehydrodesmosterol -> NADP+ + desmosterol; 3beta-cholesta-5,24-dien-3-ol | endoplasmic reticulum | 1.3.1.21 | Dhcr7 | -
24-dehydrocholesterol reductase [Precursor] | FADH2 + desmosterol; 3beta-cholesta-5,24-dien-3-ol -> FAD + chsterol c | endoplasmic reticulum | - | Dhcr24 | -
24-dehydrocholesterol reductase (NADPH) | H+ + NADPH + zymosterol c27h44o <-> NADP+ + 5alpha-cholest-8-en-3beta-ol | endoplasmic reticulum | 1.3.1.72 | Dhcr24 | -
3-beta-hydroxysteroid-delta(8),delta(7)-isomerase | zymosterol c27h44o -> 5alpha-cholesta-7,24-dien-3beta-ol | endoplasmic reticulum | 5.3.3.5 | Ebp | -
C-4 methyl sterol oxidase | o2 + NAD+ + 4 methylzymosterol intermediate 2 c28h44o -> co2 + H+ + NADH + 5alpha-Cholesta-8,24-dien-3-one | endoplasmic reticulum | - | Msmo1 or Nsdhl or Faxdc2 | -
C-3 sterol dehydrogenase (4-methylzymosterol) | NAD+ + 4 methylzymosterol intermediate 1 c29h46o3 -> co2 + H+ + NADH + 4 methylzymosterol intermediate 2 c28h44o | endoplasmic reticulum | 5.3.3.1 | Nsdhl or LOC100768776 | -
Farnesyl-diphosphate farnesyltransferase | 2 farnesyl diphosphate -> presqualene diphosphate + diphosphate | endoplasmic reticulum | - | Fdft1 | -
Hydroxymethylglutaryl CoA synthase (ir) | h2o + acetyl-coa + acetoacetyl-coa -> CoA + H+ + hydroxymethylglutaryl coa c27h39n7o20p3s | mitochondrion | - | Hmgcs2 | -
hydroxymethylglutaryl-CoA lyase | hydroxymethylglutaryl coa c27h39n7o20p3s -> acetyl-coa + acetoacetate | mitochondrion | 4.1.3.4 | Hmgcl | -
acetoacetyl-CoA synthetase | CoA + atp c10h12n5o13p3 + acetoacetate -> amp c10h12n5o7p + diphosphate + acetoacetyl-coa | mitochondrion | 6.2.1.16 | Aacs | -